PENTOSE PHOSPHATE PATHWAY in an organism or community that the file does not name
Subsystem of Reduced_model_CF_ZeLa_P4_Bio146 (LewisLabUCSD/iCHO3K), a genome-scale metabolic model of an organism or community that the file does not name. It holds 28 reactions and 29 genes.

1. 5-dehydro-D-gluconate reductase (5DGLCNR), EC 1.1.1, 1.1.1.69
   NADP+ + d-gluconate <=> H+ + NADPH + 5-dehydro-d-gluconate  (cytosol)

2. GapFill-R01738
   NAD+ + d-gluconate <=> H+ + NADH + 5-dehydro-d-gluconate  (cytosol)
   Genes: Akr1b1 or Akr1b8

3. Gluconokinase (BiGGRxn39)
   atp c10h12n5o13p3 [cytosol] + d-gluconate [cytosol] <=> H+ [cytosol] + adp c10h12n5o10p2 [cytosol] + 6-phospho-d-gluconate [endoplasmic reticulum]
   Genes: Idnk or LOC103158792

4. phosphogluconate dehydrogenase, endoplasmic reticulum (GNDer), EC 1.1.1.351, 1.1.1.44
   6-phospho-d-gluconate + NADP+ => co2 + NADPH + d-ribulose 5-phosphate(2-)  (endoplasmic reticulum)
   Genes: Pgd

5. D-Ribose-5-phosphate ketol-isomerase Pentose phosphate pathway EC:5.3.1.6 (r0249)
   alpha-d-ribose 5-phosphate <=> d-ribulose 5-phosphate(2-)  (endoplasmic reticulum)
   Genes: LOC100763768 or Rpia or LOC100774704

6. glucose-6-phosphate dehydrogenase, endoplasmic reticulum (G6PDH1rer)
   d-glucose 6-phosphate + NAD+ <=> H+ + 6-phospho-d-glucono-1,5-lactone + NADH  (endoplasmic reticulum)
   Genes: H6pd or G6pd

7. glucose 6-phosphate dehydrogenase, endoplasmic reticulum (G6PDH2rer)
   d-glucose 6-phosphate + NADP+ <=> H+ + 6-phospho-d-glucono-1,5-lactone + NADPH  (endoplasmic reticulum)
   Genes: H6pd or G6pd

8. 6-phosphogluconolactonase, endoplasmic reticulum (PGLer), EC 3.1.1.31
   h2o + 6-phospho-d-glucono-1,5-lactone => H+ + 6-phospho-d-gluconate  (endoplasmic reticulum)
   Genes: H6pd

9. Glucose 6-Phosphate Dehydrogenase (G6PDH2r), EC 1.1.1.363, 1.1.1.49
   3 NADP+ + 3 d-glucose 6-phosphate => 3 H+ + 3 NADPH + 3 6-phospho-d-glucono-1,5-lactone  (cytosol)
   Genes: G6pd

10. 6-phosphogluconolactonase (PGL), EC 3.1.1.31
   h2o + 6-phospho-d-glucono-1,5-lactone => H+ + 6-phospho-d-gluconate  (cytosol)
   Genes: Pgls

11. GAUGE-R10221
   NAD+ + 6-phospho-d-gluconate <=> NADH + co2 + d-ribulose 5-phosphate(2-)  (cytosol)
   Genes: Pgd

12. ribulose 5-phosphate 3-epimerase (RPE), EC 5.1.3.1
   d-ribulose 5-phosphate(2-) <=> d-xylulose 5-phosphate(2-)  (cytosol)
   Genes: Rpe

13. transketolase (TKT1), EC 2.2.1.1
   alpha-d-ribose 5-phosphate + d-xylulose 5-phosphate(2-) <=> glyceraldehyde 3-phosphate + sedoheptulose 7-phosphate  (cytosol)
   Genes: Tktl1 or Tkt or Tktl2

14. transaldolase (TALA), EC 2.2.1.2
   glyceraldehyde 3-phosphate + sedoheptulose 7-phosphate <=> d-fructose 6-phosphate + d-erythrose 4-phosphate  (cytosol)
   Genes: Taldo1 or LOC100773203

15. transketolase (TKT2), EC 2.2.1.1
   d-xylulose 5-phosphate(2-) + d-erythrose 4-phosphate <=> d-fructose 6-phosphate + glyceraldehyde 3-phosphate  (cytosol)
   Genes: Tktl1 or Tkt or Tktl2

16. ribose-5-phosphate isomerase (RPI), EC 5.3.1.6
   alpha-d-ribose 5-phosphate <=> d-ribulose 5-phosphate(2-)  (cytosol)
   Genes: LOC100763768 or Rpia or LOC100774704

17. phosphogluconate dehydrogenase (GND), EC 1.1.1.351, 1.1.1.44
   NADP+ + 6-phospho-d-gluconate => co2 + NADPH + d-ribulose 5-phosphate(2-)  (cytosol)
   Genes: Pgd

18. L-gulonate 3-dehydrogenase (GULN3D), EC 1.1.1.45
   NAD+ + l-gulonate <=> H+ + NADH + 3-dehydro-l-gulonate  (cytosol)
   Genes: Cryl1

19. dehydro-L-gulonate decarboxylase (DGULND), EC 4.1.1.34
   H+ + 3-dehydro-l-gulonate => co2 + l-xylulose  (cytosol)

20. xylulose reductase (XYLUR), EC 1.1.1.10
   H+ + NADPH + l-xylulose <=> NADP+ + xylitol c5h12o5  (cytosol)
   Genes: Dcxr

21. Xylitol:NADP+ Oxidoreductase (HMR_4592)
   H+ + NADPH + aldehydo-d-xylose <=> NADP+ + xylitol c5h12o5  (cytosol)
   Genes: Akr1b1 or Akr1b8 or LOC100757262 or LOC100758120

22. xylitol dehydrogenase (D-xyulose-forming) (XYLTD_Dr)
   NAD+ + xylitol c5h12o5 <=> H+ + NADH + d-xylulose  (cytosol)

23. gulonate dehydrogenase, endoplasmic reticulum (GULNDer), EC 1.1.1.19, 1.1.1.2
   H+ + NADPH + d-glucuronate <=> NADP+ + l-gulonate  (endoplasmic reticulum)
   Genes: Akr1a1

24. phosphopentomutase (PPM), EC 5.4.2, 5.4.2.2, 5.4.2.7
   alpha-d-ribose 1-phosphate <=> alpha-d-ribose 5-phosphate  (cytosol)
   Genes: Pgm1 or Pgm2

25. phosphoribosylpyrophosphate synthetase (PRPPS), EC 2.7.6.1
   atp c10h12n5o13p3 + alpha-d-ribose 5-phosphate <=> amp c10h12n5o7p + H+ + 5-phospho-alpha-d-ribose 1-diphosphate  (cytosol)
   Genes: Prps2 or LOC100759137 or Prps1 or LOC100762070

26. 2-Deoxy-D-ribose 1-phosphate 1,5-phosphomutase Pentose phosphate pathway EC:5.4.2.7 (r0570)
   2-deoxy-d-ribose 1-phosphate <=> 2-deoxy-d-ribose 5-phosphate  (cytosol)
   Genes: Pgm2

27. deoxyribose-phosphate aldolase (DRPA), EC 4.1.2.4
   2-deoxy-d-ribose 5-phosphate => acetaldehyde + glyceraldehyde 3-phosphate  (cytosol)
   Genes: Dera

28. Gluconokinase (RE0124C)
   atp c10h12n5o13p3 + d-gluconate => H+ + adp c10h12n5o10p2 + 6-phospho-d-gluconate  (cytosol)
   Genes: Idnk or LOC103158792

Genes: Idnk, LOC103158792, Dera, H6pd, G6pd, Akr1b1, Akr1b8, Pgd, Cryl1, Akr1a1, LOC100757262, LOC100758120, Pgls, Pgm1, Pgm2, Prps2, LOC100759137, Prps1, LOC100762070, LOC100763768, Rpia, LOC100774704, Rpe, Taldo1, LOC100773203, Tktl1, Tkt, Tktl2, Dcxr